One subsystem of model (SysBioChalmers/EnzymeConstrained_humanModels), a genome-scale metabolic model of Homo sapiens: 42 reactions and 45 genes.

1. HMR_4111, EC 1.1.1.42
   H+ + oxalosuccinate => AKG + CO2  (cytosol)
   Genes: IDH1 or IDH2
   Evidence: PMID 16489927, 9866202

2. HMR_4112, EC 1.1.1.42
   H+ + oxalosuccinate => AKG + CO2  (mitochondria)
   Genes: IDH1 or IDH2
   Evidence: PMID 16489927, 9866202

3. HMR_4209, EC 1.2.4.2
   AKG + H+ + thiamin-PP => 3-carboxy-1-hydroxypropyl-ThPP + CO2  (mitochondria)
   Genes: OGDH or DHTKD1 or OGDHL
   Evidence: PMID 10676873, 3207422

4. HMR_6413, EC 1.2.4.2
   3-carboxy-1-hydroxypropyl-ThPP + lipoamide => S-succinyldihydrolipoamide + thiamin-PP  (mitochondria)
   Genes: OGDH or DHTKD1 or OGDHL
   Evidence: PMID 10676873

5. HMR_6414, EC 2.3.1.61
   CoA + S-succinyldihydrolipoamide <=> dihydrolipoamide + succinyl-CoA  (mitochondria)
   Genes: DLST
   Evidence: PMID 8076640, 9620315

6. HMR_3787, EC 2.8.3.5
   acetoacetate + succinyl-CoA => acetoacetyl-CoA + succinate  (mitochondria)
   Genes: OXCT1 or OXCT2
   Evidence: PMID 8751852

7. HMR_4147, EC 6.2.1.4
   CoA + GTP + succinate <=> GDP + Pi + succinyl-CoA  (mitochondria)
   Genes: (SUCLG1 and SUCLG2) or (SUCLA2 and SUCLG1)
   Evidence: PMID 2943604, 3422742, 3956747, 9765291

8. HMR_4152, EC 6.2.1.5
   ADP + Pi + succinyl-CoA <=> ATP + CoA + succinate  (mitochondria)
   Genes: (SUCLG1 and SUCLG2) or (SUCLA2 and SUCLG1)
   Evidence: PMID 2943604, 3956747, 9765291

9. HMR_4652, EC 1.3.5.1
   fumarate + ubiquinol <=> succinate + ubiquinone  (mitochondria)
   Genes: SDHA and SDHB and SDHC and SDHD
   Evidence: PMID 2843227

10. HMR_8743, EC 1.3.5.1
   FADH2 + fumarate <=> FAD + succinate  (mitochondria)
   Genes: SDHA and SDHB and SDHC and SDHD

11. HMR_5297, EC 1.2.4.2
   AKG + CoA + NAD+ => CO2 + NADH + succinyl-CoA  (mitochondria)
   Genes: DLD and DLST and OGDH
   Evidence: PMID 18004749, 18206986, 3207422

12. HMR_6411, EC 1.2.4.2
   AKG + H+ + lipoamide => CO2 + S-succinyldihydrolipoamide  (mitochondria)
   Genes: OGDH or DHTKD1 or OGDHL
   Evidence: PMID 10676873

13. HMR_4113, EC 1.1.1.42
   H+ + oxalosuccinate => AKG + CO2  (peroxisome)
   Genes: IDH1 or IDH2
   Evidence: PMID 16489927, 9866202

14. HMR_4149, EC 2.3.3.8
   ATP + citrate + CoA => acetyl-CoA + ADP + OAA + Pi  (cytosol)
   Genes: ACLY
   Evidence: PMID 1371749, 7417478

15. HMR_4139, EC 1.1.1.37
   H+ + NADH + OAA <=> malate + NAD+  (cytosol)
   Genes: MDH1
   Evidence: PMID 6625603, 7305925

16. HMR_4408, EC 4.2.1.2
   fumarate + H2O <=> malate  (cytosol)
   Genes: FH
   Evidence: PMID 7287666

17. HMR_4410, EC 4.2.1.2
   fumarate + H2O <=> malate  (mitochondria)
   Genes: FH
   Evidence: PMID 7287666

18. HMR_4141, EC 1.1.1.37
   H+ + NADH + OAA <=> malate + NAD+  (mitochondria)
   Genes: MDH2
   Evidence: PMID 6625603, 7305925

19. HMR_4454, EC 4.2.1.3
   citrate <=> isocitrate  (cytosol)
   Genes: ACO1 or IREB2
   Evidence: PMID 15263083, 16511074

20. HMR_0710, EC 1.1.1.42
   isocitrate + NADP+ => AKG + CO2 + NADPH  (cytosol)
   Genes: IDH1 or IDH2
   Evidence: PMID 10521434, 15173171

21. HMR_4585, EC 1.1.1.42
   H+ + NADPH + oxalosuccinate <=> isocitrate + NADP+  (cytosol)
   Genes: IDH1 or IDH2
   Evidence: PMID 10521434, 16489927, 9866202

22. HMR_4458, EC 4.2.1.3
   cis-aconitate + H2O <=> citrate  (mitochondria)
   Genes: ACO2 or ACO1
   Evidence: PMID 15263083, 16511074

23. HMR_4145, EC 2.3.3.1, 2.3.3.3
   citrate + CoA + H+ <=> acetyl-CoA + H2O + OAA  (mitochondria)
   Genes: CS
   Evidence: PMID 12549038

24. HMR_4456, EC 4.2.1.3
   citrate <=> isocitrate  (mitochondria)
   Genes: ACO2 or ACO1
   Evidence: PMID 15263083, 16511074

25. HMR_3957, EC 1.1.1.41
   isocitrate + NAD+ => AKG + CO2 + NADH  (mitochondria)
   Genes: IDH3G or IDH3B or IDH3A

26. HMR_3958, EC 1.1.1.42
   isocitrate + NADP+ => AKG + CO2 + NADPH  (mitochondria)
   Genes: IDH1 or IDH2

27. HMR_4586, EC 1.1.1.42
   H+ + NADPH + oxalosuccinate <=> isocitrate + NADP+  (mitochondria)
   Genes: IDH1 or IDH2
   Evidence: PMID 10521434, 16489927, 9866202

28. HMR_4588, EC 1.1.1.42
   H+ + NADH + oxalosuccinate <=> isocitrate + NAD+  (mitochondria)
   Genes: IDH1 or IDH2
   Evidence: PMID 10521434, 16489927, 18484410, 9866202

29. HMR_4589, EC 4.2.1.3
   cis-aconitate + H2O <=> isocitrate  (mitochondria)
   Genes: ACO2 or ACO1
   Evidence: PMID 15263083, 16511074

30. HMR_5294, EC 4.1.-.-
   citrate => acetate + OAA  (mitochondria)
   Genes: CLYBL
   Evidence: PMID 11741334

31. HMR_4465, EC 1.1.1.79, 1.1.1.81
   H+ + hydroxypyruvate + NADPH => glycerate + NADP+  (cytosol)
   Genes: GRHPR
   Evidence: PMID 2689175, 4835376, 8120891, 9463747

32. HMR_4587, EC 1.1.1.42
   H+ + NADPH + oxalosuccinate <=> isocitrate + NADP+  (peroxisome)
   Genes: IDH1 or IDH2
   Evidence: PMID 10521434, 16489927, 9866202

33. HMR_8772, EC 2.7.1.3
   ATP + D-xylulose => ADP + D-xylulose-1-phosphate + H+  (cytosol)
   Genes: KHK

34. HMR_8773, EC 4.1.2.13
   D-xylulose-1-phosphate <=> DHAP + glycolaldehyde  (cytosol)
   Genes: ALDOC or ALDOA or LOC112694756

35. HMR_8775, EC 1.2.1.4, 1.2.1.5
   glycolaldehyde + H2O + NAD+ => glycolate + 2 H+ + NADH  (cytosol)
   Genes: ALDH3B1 or ALDH3A2 or ALDH3A1 or ALDH9A1 or ALDH7A1 or ALDH1A3

36. HMR_8777
   H+ + hydroxypyruvate => CO2 + glycolaldehyde  (mitochondria)

37. HMR_8778, EC 1.2.1.3
   glycolaldehyde + H2O + NAD+ => glycolate + 2 H+ + NADH  (mitochondria)
   Genes: ALDH3A2 or ALDH2 or ALDH1B1 or ALDH9A1 or ALDH7A1

38. HMR_8779
   glyoxalate + H+ + NADPH => glycolate + NADP+  (mitochondria)
   Genes: GRHPR

39. HMR_8780, EC 1.1.1.27
   glyoxalate + H2O + NAD+ => 2 H+ + NADH + oxalate  (cytosol)
   Genes: LDHB or UEVLD or LDHC

40. HMR_8782, EC 1.1.1.79, 1.1.1.81
   H+ + hydroxypyruvate + NADH => glycerate + NAD+  (cytosol)
   Genes: GRHPR

41. Hydroxypyruvate Reductase (NADH), EC 1.1.1.27
   3 H+ + 2 hydroxypyruvate + NADH => NAD+ + 2 (S)-Glycerate  (cytosol)
   Genes: (LDHB and LDHA) or LDHB or LDHA or LDHC
   Evidence: PMID 14635115, 5635456

42. Citrate Lyase, EC 4.1.3.6
   citrate => acetate + OAA  (cytosol)
   Genes: CLYBL
   Evidence: PMID 11741334

Genes: IDH1, IDH2, OXCT1, OXCT2, IDH3G, IDH3B, IDH3A, MDH1, MDH2, CS, SUCLG1, SUCLG2, SUCLA2, ACLY, OGDH, DHTKD1, OGDHL, FH, ACO1, IREB2, ACO2, GRHPR, SDHA, SDHB, SDHC, SDHD, CLYBL, DLD, DLST, KHK, ALDOC, ALDOA, LOC112694756, ALDH3B1, ALDH3A2, ALDH3A1, ALDH9A1, ALDH7A1, ALDH1A3, ALDH2, ALDH1B1, LDHB, UEVLD, LDHC, LDHA

Subsystem: Tricarboxylic acid cycle and glyoxylate/dicarboxylate metabolism